One subsystem of 78344.0 (lanl/friendlyNets), a genome-scale metabolic model of Bifidobacterium pullorum subsp. gallinarum: 53 reactions and 36 genes.
The model file names no subsystems; reactions are grouped by the subsystem or pathway that their identifiers have in BiGG, VMH, KEGG or MetaCyc, so a group may be only a fragment of its pathway.

1. XTP pyrophosphohydrolase, EC 3.6.1.-, 3.6.1.19, 3.6.1.66
   XTP + H2O → XMP + PPi + 2 H+  (cytosol)
   Genes: WP_129238389.1

2. Xanthosine-5'-phosphate:L-glutamine amido-ligase (AMP-forming), EC 6.3.5.2
   H2O + ATP + L-Glutamine + XMP → PPi + AMP + L-Glutamate + 3 H+ + GMP  (cytosol)
   Genes: guaA or guaA

3. Guanosine 5'-monophosphate phosphohydrolase, EC 3.1.3.5
   GMP + H2O → Guanosine + Phosphate  (cytosol)
   Genes: WP_205730418.1 or WP_033509264.1

4. Guanosine ribohydrolase, EC 3.2.2.1, 3.2.2.8
   H2O + Guanosine ⇌ D-Ribose + Guanine  (cytosol)
   Genes: WP_129236949.1 or WP_129236637.1

5. Adenosine ribohydrolase, EC 3.2.2.1, 3.2.2.7, 3.2.2.8
   Adenosine + H2O ⇌ D-Ribose + Adenine  (cytosol)
   Genes: WP_129236949.1

6. Xanthosine ribohydrolase, EC 3.2.2.1, 3.2.2.8
   Xanthosine + H2O ⇌ XAN + D-Ribose  (cytosol)
   Genes: WP_129236949.1 or WP_129236637.1

7. Inosine ribohydrolase, EC 3.2.2.1, 3.2.2.2, 3.2.2.8
   H2O + Inosine ⇌ D-Ribose + HYXN  (cytosol)
   Genes: WP_129236949.1 or WP_129236637.1

8. IMP:diphosphate phospho-D-ribosyltransferase, EC 2.4.2.8
   PRPP + HYXN → PPi + H+ + IMP  (cytosol)
   Genes: WP_033507705.1

9. IMP:L-aspartate ligase (GDP-forming), EC 6.3.4.4
   GTP + L-Aspartate + IMP → Phosphate + GDP + 2 H+ + Adenylosuccinate  (cytosol)
   Genes: WP_129236694.1

10. N6-(1,2-dicarboxyethyl)AMP AMP-lyase (fumarate-forming), EC 4.3.2.2
   Adenylosuccinate ⇌ AMP + Fumarate  (cytosol)
   Genes: WP_129237787.1 or WP_129237787.1

11. 1-(5'-Phosphoribosyl)-5-amino-4-(N-succinocarboxamide)-imidazole AMP-lyase, EC 4.3.2.2
   SAICAR ⇌ H+ + Fumarate + AICAR  (cytosol)
   Genes: WP_129237787.1

12. 1-(5'-Phosphoribosyl)-5-amino-4-imidazolecarboxamide:pyrophosphate phosphoribosyltransferase, EC 2.4.2.7
   AICAR + PPi + H+ ⇌ 5-Amino-4-imidazolecarboxyamide + PRPP  (cytosol)
   Genes: WP_033509831.1

13. AMP:diphosphate phospho-D-ribosyltransferase, EC 2.4.2.7, 2.4.2.8
   PRPP + Adenine → PPi + AMP + H+  (cytosol)
   Genes: WP_033509831.1

14. 5-phosphoribosylamine:diphosphate phospho-alpha-D-ribosyltransferase (glutamate-amidating), EC 2.4.2.14
   H2O + L-Glutamine + PRPP → 5-Phosphoribosylamine + PPi + L-Glutamate + H+  (cytosol)
   Genes: WP_129237815.1

15. 5-Phospho-D-ribosylamine:glycine ligase (ADP-forming), EC 6.3.4.13
   ATP + Glycine + 5-Phosphoribosylamine → GAR + ADP + Phosphate + H+  (cytosol)
   Genes: WP_129237817.1

16. GMP:diphosphate 5-phospho-alpha-D-ribosyltransferase, EC 2.4.2.22, 2.4.2.7, 2.4.2.8
   Guanine + PRPP → PPi + H+ + GMP  (cytosol)
   Genes: WP_033507705.1

17. ATP:GMP phosphotransferase, EC 2.7.4.8
   ATP + H+ + GMP ⇌ ADP + GDP  (cytosol)
   Genes: WP_129237802.1

18. XMP:pyrophosphate phosphoribosyltransferase, EC 2.4.2.22, 2.4.2.8
   PRPP + XAN → PPi + H+ + XMP  (cytosol)
   Genes: WP_129237229.1

19. Xanthosine 5'-phosphate phosphohydrolase, EC 3.1.3.5
   H2O + XMP → Phosphate + Xanthosine  (cytosol)
   Genes: WP_205730418.1 or WP_033509264.1

20. IMP:NAD+ oxidoreductase, EC 1.1.1.205
   H2O + NAD + IMP ⇌ NADH + H+ + XMP  (cytosol)
   Genes: WP_129237866.1 or WP_129237393.1

21. 10-Formyltetrahydrofolate:5'-phosphoribosyl-5-amino-4-imidazolecarboxamide formyltransferase, EC 2.1.2.3
   10-Formyltetrahydrofolate + AICAR ⇌ Tetrahydrofolate + FAICAR  (cytosol)
   Genes: WP_129237354.1

22. IMP 1,2-hydrolase (decyclizing), EC 2.1.2.3, 3.5.4.10
   H2O + IMP ⇌ FAICAR  (cytosol)
   Genes: WP_129237354.1

23. Inosine 5'-monophosphate phosphohydrolase, EC 3.1.3.5, 3.1.3.99
   H2O + IMP → Inosine + Phosphate  (cytosol)
   Genes: WP_205730418.1 or WP_033509264.1

24. Guanine aminohydrolase, EC 3.5.4.3
   H2O + H+ + Guanine → NH3 + XAN  (cytosol)
   Genes: WP_205730413.1

25. guanosine-3',5'-bis(diphosphate) 3'-diphosphohydrolase, EC 3.1.7.2
   Guanosine 3',5'-bis(diphosphate) + H2O → GDP + PPi  (cytosol)
   Genes: WP_129238295.1

26. Inosine 5'-triphosphate pyrophosphohydrolase, EC 3.6.1.-, 3.6.1.19, 3.6.1.8
   ITP + H2O → PPi + 2 H+ + IMP  (cytosol)
   Genes: WP_129238389.1

27. ATP:AMP phosphotransferase, EC 2.7.4.3
   ATP + AMP + H+ ⇌ 2 ADP  (cytosol)
   Genes: WP_129237976.1

28. 2'-Deoxyguanosine 5'-triphosphate:oxydized-thioredoxin 2'-oxidoreductase, EC 1.17.4.2
   GTP + trdrd → H2O + dGTP + trdox  (cytosol)
   Genes: WP_129236940.1

29. dGTP:pyruvate 2-O-phosphotransferase, EC 2.7.1.40
   dGTP + Pyruvate ⇌ dGDP + Phosphoenolpyruvate + H+  (cytosol)
   Genes: WP_129237210.1

30. dATP:pyruvate 2-O-phosphotransferase, EC 2.7.1.40
   Pyruvate + dATP ⇌ Phosphoenolpyruvate + H+ + dADP  (cytosol)
   Genes: WP_129237210.1

31. ATP:dAMP phosphotransferase, EC 2.7.4.11, 2.7.4.3
   dAMP + ATP + H+ ⇌ ADP + dADP  (cytosol)
   Genes: WP_129237976.1

32. ATP:(d)GMP phosphotransferase, EC 2.7.4.12, 2.7.4.8
   ATP + H+ + dGMP ⇌ ADP + dGDP  (cytosol)
   Genes: WP_129237802.1

33. 2'-Deoxyguanosine 5'-triphosphate diphosphohydrolase, EC 3.6.1.-, 3.6.1.19
   H2O + dGTP → PPi + 2 H+ + dGMP  (cytosol)
   Genes: WP_129236924.1

34. 2'-Deoxyguanosine 5'-monophosphate phosphohydrolase, EC 3.1.3.5
   dGMP + H2O → Deoxyguanosine + Phosphate  (cytosol)
   Genes: WP_205730418.1 or WP_033509264.1

35. P1,P4-bis(5'-adenosyl)-tetraphosphate adenylohydrolase, EC 3.6.1.17, 3.6.1.61
   AppppA + H2O ⇌ ATP + AMP + H+  (cytosol)
   Genes: WP_164999696.1

36. ADPribose ribophosphohydrolase, EC 3.6.1.-, 3.6.1.13, 3.6.1.21
   ADPribose + H2O → AMP + 2 H+ + ribose-5-phosphate  (cytosol)
   Genes: WP_129237213.1

37. 2'-Deoxyadenosine 5'-diphosphate:oxidized-thioredoxin 2'-oxidoreductase, EC 1.17.4.1
   ADP + trdrd → H2O + dADP + trdox  (cytosol)
   Genes: WP_129236601.1 and WP_033510262.1 and WP_129236602.1

38. GTP:pyruvate 2-O-phosphotransferase, EC 2.7.1.40
   Pyruvate + GTP → GDP + Phosphoenolpyruvate + H+  (cytosol)
   Genes: WP_129237210.1

39. ATP:GTP 3'-diphosphotransferase, EC 2.7.6.5
   ATP + GTP → Guanosine 5'-triphosphate,3'-diphosphate + AMP + 2 H+  (cytosol)
   Genes: WP_129238295.1 or WP_129238292.1

40. ATP diphosphate-lyase (cyclizing; 3',5'-cyclic-AMP-forming), EC 4.6.1.1
   ATP → cAMP + PPi + H+  (cytosol)
   Genes: WP_129238027.1

41. 5'-Phosphoribosylformylglycinamide:L-glutamine amido-ligase (ADP-forming), EC 6.3.5.3
   N-Formyl-GAR + H2O + ATP + L-Glutamine → ADP + Phosphate + L-Glutamate + H+ + 5'-Phosphoribosylformylglycinamidine  (cytosol)
   Genes: WP_129237812.1 and WP_129237812.1

42. 2-(Formamido)-N1-(5-phosphoribosyl)acetamidine cyclo-ligase (ADP-forming), EC 6.3.3.1
   5'-Phosphoribosylformylglycinamidine + ATP → AIR + ADP + Phosphate + H+  (cytosol)
   Genes: WP_129237816.1

43. 5-amino-1-(5-phospho-D-ribosyl)imidazole:carbon-dioxide ligase (ADP-forming), EC 6.3.4.18
   ATP + H2CO3 + AIR → ADP + Phosphate + H+ + 5-phosphoribosyl-5-carboxyaminoimidazole  (cytosol)
   Genes: WP_129237822.1

44. 5-carboxyamino-1-(5-phospho-D-ribosyl)imidazole carboxymutase, EC 5.4.99.18
   5-phosphoribosyl-5-carboxyaminoimidazole ⇌ 5'-Phosphoribosyl-4-carboxy-5-aminoimidazole  (cytosol)
   Genes: WP_033506417.1

45. 1-(5-Phosphoribosyl)-5-amino-4-carboxyimidazole:L-aspartate ligase (ADP-forming), EC 6.3.2.6
   5'-Phosphoribosyl-4-carboxy-5-aminoimidazole + ATP + L-Aspartate → SAICAR + ADP + Phosphate + H+  (cytosol)
   Genes: WP_033506442.1

46. 2'-Deoxyadenosine 5'-monophosphate phosphohydrolase, EC 3.1.3.5
   H2O + dAMP → Deoxyadenosine + Phosphate  (cytosol)
   Genes: WP_205730418.1 or WP_033509264.1

47. GTP diphosphohydrolase (diphosphate-forming), EC 3.6.1.19, 3.6.1.8
   H2O + GTP → PPi + 2 H+ + GMP  (cytosol)
   Genes: WP_129236924.1

48. 2'-Deoxyguanosine 5'-diphosphate:oxidized-thioredoxin 2'-oxidoreductase, EC 1.17.4.1
   GDP + trdrd → H2O + dGDP + trdox  (cytosol)
   Genes: (WP_129236601.1 and WP_033510262.1 and WP_129236602.1) or WP_129236894.1

49. ATP diphosphohydrolase (diphosphate-forming), EC 3.6.1.8
   H2O + ATP → PPi + AMP + 2 H+  (cytosol)
   Genes: WP_129236924.1

50. 2'-Deoxyinosine-5'-triphosphate pyrophosphohydrolase, EC 3.6.1.-, 3.6.1.19
   dITP + H2O → dIMP + PPi + 2 H+  (cytosol)
   Genes: WP_129238389.1

51. 2'-Deoxyadenosine 5'-triphosphate:oxydized-thioredoxin 2'-oxidoreductase, EC 1.17.4.2
   ATP + trdrd → H2O + dATP + trdox  (cytosol)
   Genes: WP_129236940.1

52. rxn04457
   5-Hydroxy-2-oxo-4-ureido-2,5-dihydro-1H-imidazole-5-carboxylate → (R)-Allantoin + CO2  (cytosol)

53. ATP:GDP phosphotransferase, EC 2.7.4.6
   ATP + GDP → ADP + GTP  (cytosol)

Genes: WP_033507705.1, WP_129237787.1, WP_033509831.1, WP_129238389.1, WP_129238295.1, WP_129237976.1, WP_205730418.1, WP_033509264.1, WP_129237210.1, guaA, WP_129236940.1, WP_129236949.1, WP_129236637.1, WP_129237815.1, WP_129236694.1, WP_129237802.1, WP_164999696.1, WP_033506442.1, WP_129237229.1, WP_129237354.1, WP_033506417.1, WP_129237213.1, WP_129237817.1, WP_129236601.1, WP_033510262.1, WP_129236602.1, WP_129238292.1, WP_129238027.1, WP_129237816.1, WP_129237866.1, WP_129237393.1, WP_129236924.1, WP_129237812.1, WP_129236894.1, WP_205730413.1, WP_129237822.1

Subsystem: Purine metabolism